One subsystem of filtered-Reactions.tbl (DriesClose/Validation-PaRMMoSaHN), a genome-scale metabolic model of an organism or community that the file does not name: 32 reactions and 4 genes.

1. Butyryl-[acyl-carrier protein]:malonyl-CoA C-acyltransferase(decarboxylating, oxoacyl- and enoyl-reducing), EC 1.3.1.9
   H+ + NADH + But-2-enoyl-[acyl-carrier protein] => NAD + Butyryl-ACP  (cytosol)
   Genes: NOEMGP_14425 or NOEMGP_14430
   KEGG R04429; MetaNetX MNXR108883

2. butyryl-[acyl-carrier protein]:malonyl-[acyl-carrier-protein] C-acyltransferase (decarboxylating), EC 2.3.1.179, 2.3.1.41
   H+ + Butyryl-ACP + Malonyl-acyl-carrierprotein- => CO2 + 3-Oxohexanoyl-[acp] + ACP  (cytosol)
   Genes: NOEMGP_14415 or NOEMGP_14430 or NOEMGP_14440
   KEGG R04952; MetaNetX MNXR109245

3. Tetradecanoyl-[acyl-carrier protein]:malonyl-CoA C-acyltransferase(decarboxylating, oxoacyl- and enoyl-reducing), EC 1.3.1.9
   H+ + NADH + (2E)-Tetradecenoyl-[acp] => NAD + Myristoyl-ACP  (cytosol)
   Genes: NOEMGP_14425 or NOEMGP_14430
   KEGG R04966; MetaNetX MNXR109255

4. Tetradecanoyl-[acyl-carrier protein]:malonyl-[acyl-carrier-protein] C-acyltransferase (decarboxylating), EC 2.3.1.179, 2.3.1.41
   H+ + Myristoyl-ACP + Malonyl-acyl-carrierprotein- => CO2 + 3-oxohexadecanoyl-acp + ACP  (cytosol)
   Genes: NOEMGP_14415 or NOEMGP_14430 or NOEMGP_14440
   KEGG R04968; MetaNetX MNXR109257

5. Dodecanoyl-[acyl-carrier protein]:malonyl-CoA C-acyltransferase(decarboxylating, oxoacyl- and enoyl-reducing), EC 1.3.1.9
   H+ + NADH + (2E)-Dodecenoyl-[acp] => NAD + Dodecanoyl-ACP  (cytosol)
   Genes: NOEMGP_14425 or NOEMGP_14430
   KEGG R04724; MetaNetX MNXR109080

6. dodecanoyl-[acyl-carrier-protein]:malonyl-[acyl-carrier-protein] C-acyltransferase (decarboxylating), EC 2.3.1.179, 2.3.1.41
   H+ + Dodecanoyl-ACP + Malonyl-acyl-carrierprotein- => CO2 + 3-oxotetradecanoyl-acp + ACP  (cytosol)
   Genes: NOEMGP_14415 or NOEMGP_14430 or NOEMGP_14440
   KEGG R04726; MetaNetX MNXR109082

7. Octanoyl-[acyl-carrier protein]:malonyl-CoA C-acyltransferase(decarboxylating, oxoacyl- and enoyl-reducing), EC 1.3.1.9
   H+ + NADH + (2E)-Octenoyl-[acp] => NAD + Octanoyl-ACP  (cytosol)
   Genes: NOEMGP_14425 or NOEMGP_14430
   KEGG R04958; MetaNetX MNXR109249

8. Octanoyl-[acyl-carrier protein]:malonyl-[acyl-carrier-protein] C-acyltransferase (decarboxylating), EC 2.3.1.179, 2.3.1.41
   H+ + Octanoyl-ACP + Malonyl-acyl-carrierprotein- => CO2 + 3-oxodecanoyl-acp + ACP  (cytosol)
   Genes: NOEMGP_14415 or NOEMGP_14430 or NOEMGP_14440
   KEGG R04960; MetaNetX MNXR109251

9. Hexanoyl-[acyl-carrier protein]:malonyl-CoA C-acyltransferase(decarboxylating, oxoacyl- and enoyl-reducing), EC 1.3.1.9
   H+ + NADH + (2E)-Hexenoyl-[acp] => NAD + Hexanoyl-ACP  (cytosol)
   Genes: NOEMGP_14425 or NOEMGP_14430
   KEGG R04955; MetaNetX MNXR109246

10. hexanoyl-[acyl-carrier protein]:malonyl-[acyl-carrier-protein] C-acyltransferase (decarboxylating), EC 2.3.1.179, 2.3.1.41
   H+ + Hexanoyl-ACP + Malonyl-acyl-carrierprotein- => CO2 + 3-oxooctanoyl-acp + ACP  (cytosol)
   Genes: NOEMGP_14415 or NOEMGP_14430 or NOEMGP_14440
   KEGG R04957; MetaNetX MNXR109248

11. Decanoyl-[acyl-carrier protein]:malonyl-CoA C-acyltransferase(decarboxylating, oxoacyl- and enoyl-reducing), EC 1.3.1.9
   H+ + NADH + (2E)-Decenoyl-[acp] => NAD + Decanoyl-ACP  (cytosol)
   Genes: NOEMGP_14425 or NOEMGP_14430
   KEGG R04961; MetaNetX MNXR109252

12. Decanoyl-[acyl-carrier protein]:malonyl-[acyl-carrier-protein] C-acyltransferase (decarboxylating), EC 2.3.1.179, 2.3.1.41
   H+ + Decanoyl-ACP + Malonyl-acyl-carrierprotein- => CO2 + 3-oxododecanoyl-acp + ACP  (cytosol)
   Genes: NOEMGP_14415 or NOEMGP_14430 or NOEMGP_14440
   KEGG R04963; MetaNetX MNXR109254

13. Hexadecanoyl-[acyl-carrier protein]:malonyl-CoA C-acyltransferase(decarboxylating, oxoacyl- and enoyl-reducing), EC 1.3.1.9
   H+ + NADH + (2E)-Hexadecenoyl-[acp] => NAD + hexadecanoyl-acp  (cytosol)
   Genes: NOEMGP_14425 or NOEMGP_14430
   KEGG R04969; MetaNetX MNXR109258

14. acyl-[acyl-carrier-protein]:NAD+ oxidoreductase, EC 1.3.1.9
   H+ + NADH + trans-2,3-Dehydroacyl-[acyl-carrier protein] => NAD + Acyl-[acyl-carrier protein]  (cytosol)
   Genes: NOEMGP_14425
   KEGG R01403; MetaNetX MNXR106970

15. rxn07579, EC 1.3.1.9
   H+ + NADH + (2E)-Octadecenoyl-[acp] => NAD + Stearoyl-[acyl-carrier protein]  (cytosol)
   Genes: NOEMGP_14425
   KEGG R07765; MetaNetX MNXR111353

16. 3-oxoacyl-[acyl-carrier-protein] synthase (n-C12:1), EC 2.3.1.179, 2.3.1.41
   H+ + Malonyl-acyl-carrierprotein- + cis-dec-3-enoyl-[acyl-carrier protein] => CO2 + ACP + 3-oxo-cis-dodec-5-enoyl-[acyl-carrier protein]  (cytosol)
   Genes: NOEMGP_14440

17. enoyl-[acyl-carrier-protein] reductase (NADH) (n-C12:1), EC 1.3.1.9
   H+ + NADH + trans-3-cis-5-dodecenoyl-[acyl-carrier protein] <=> NAD + cis-dodec-5-enoyl-[acyl-carrier protein]  (cytosol)
   Genes: NOEMGP_14425

18. 3-oxoacyl-[acyl-carrier-protein] synthase (n-C14:1), EC 2.3.1.179, 2.3.1.41
   H+ + Malonyl-acyl-carrierprotein- + cis-dodec-5-enoyl-[acyl-carrier protein] => CO2 + ACP + 3-oxo-cis-myristol-7-eoyl-[acyl-carrier protein]  (cytosol)
   Genes: NOEMGP_14440

19. enoyl-[acyl-carrier-protein] reductase (NADH) (n-C14:1), EC 1.3.1.9
   H+ + NADH + trans-3-cis-7-myristoleoyl-[acyl-carrier protein] <=> NAD + Tetradecenoyl-ACP  (cytosol)
   Genes: NOEMGP_14425

20. 3-oxoacyl-[acyl-carrier-protein] synthase (n-C16:1), EC 2.3.1.179, 2.3.1.41
   H+ + Malonyl-acyl-carrierprotein- + Tetradecenoyl-ACP => CO2 + ACP + 3-oxo-cis-palm-9-eoyl-[acyl-carrier protein]  (cytosol)
   Genes: NOEMGP_14440

21. trans hexadecenoyl-[acp] reductase, EC 1.3.1.9
   H+ + NADH + (2E)-Hexadecenoyl-[acp] => NAD + Palmitoyl-ACP  (cytosol)
   Genes: NOEMGP_14425

22. 3-oxoacyl-[acyl-carrier-protein] synthase (n-C18:0), EC 2.3.1.179, 2.3.1.41
   H+ + Malonyl-acyl-carrierprotein- + Palmitoyl-ACP => CO2 + ACP + 3-Oxooctadecanoyl-[acyl-carrier protein]  (cytosol)
   Genes: NOEMGP_14440

23. enoyl-[acyl-carrier-protein] reductase (NADH) (n-C16:1), EC 1.3.1.9
   H+ + NADH + trans-3-cis-9-palmitoleoyl-[acyl-carrier protein] <=> NAD + Hexadecenoyl-ACP  (cytosol)
   Genes: NOEMGP_14425

24. 3-oxoacyl-[acyl-carrier-protein] synthase (n-C18:1), EC 2.3.1.179, 2.3.1.41
   H+ + Malonyl-acyl-carrierprotein- + Hexadecenoyl-ACP => CO2 + ACP + 3-oxo-cis-vacc-11-enoyl-[acyl-carrier protein]  (cytosol)
   Genes: NOEMGP_14440

25. enoyl-[acyl-carrier-protein] reductase (NADH) (n-C18:1), EC 1.3.1.9
   H+ + NADH + trans-3-cis-11-vacceoyl-[acyl-carrier protein] <=> NAD + Octadecenoyl-ACP  (cytosol)
   Genes: NOEMGP_14425

26. b-ketoacyl synthetase (Iso-C14:0), EC 2.3.1.179, 2.3.1.41
   12 H+ + 8 NADPH + 4 Malonyl-acyl-carrierprotein- + Iso-C6:0 ACP => 4 CO2 + 4 H2O + 8 NADP + 4 ACP + Iso-C14:0 ACP  (cytosol)
   Genes: NOEMGP_14440

27. b-ketoacyl synthetase (Iso-C15:0), EC 2.3.1.179, 2.3.1.41
   12 H+ + 8 NADPH + 4 Malonyl-acyl-carrierprotein- + Iso-C7:0 ACP => 4 CO2 + 4 H2O + 8 NADP + 4 ACP + iso-C15:0 ACP  (cytosol)
   Genes: NOEMGP_14440

28. b-ketoacyl synthetase (C15:0), EC 2.3.1.179, 2.3.1.41
   15 H+ + 10 NADPH + 5 Malonyl-acyl-carrierprotein- + Fatty Acid (n-C5:0 ACP) => 5 CO2 + 5 H2O + 10 NADP + 5 ACP + pentadecanoyl-ACP (n-C15:0ACP)  (cytosol)
   Genes: NOEMGP_14440

29. b-ketoacyl synthetase (Iso-C16:0), EC 2.3.1.179, 2.3.1.41
   15 H+ + 10 NADPH + 5 Malonyl-acyl-carrierprotein- + Iso-C6:0 ACP => 5 CO2 + 5 H2O + 10 NADP + 5 ACP + Iso-C16:0 ACP  (cytosol)
   Genes: NOEMGP_14440

30. b-ketoacyl synthetase (C17:0), EC 2.3.1.179, 2.3.1.41
   18 H+ + 12 NADPH + 6 Malonyl-acyl-carrierprotein- + Fatty Acid (n-C5:0 ACP) => 6 CO2 + 6 H2O + 12 NADP + 6 ACP + heptadecanoyl-ACP (n-C17:0ACP)  (cytosol)
   Genes: NOEMGP_14440

31. MALONYL-ACPDECARBOX-RXN, EC 2.3.1.179, 2.3.1.41
   H+ + Malonyl-acyl-carrierprotein- => CO2 + Acetyl-ACP  (cytosol)
   Genes: NOEMGP_14440

32. Acyl-[acyl-carrier-protein]:malonyl-[acyl-carrier-protein] C-acyltransferase (decarboxylating), EC 2.3.1.179, 2.3.1.41
   H+ + Malonyl-acyl-carrierprotein- + Acetyl-ACP => CO2 + Acetoacetyl-ACP + ACP  (cytosol)
   Genes: NOEMGP_14415 or NOEMGP_14430 or NOEMGP_14440
   KEGG R04355; MetaNetX MNXR100912

Subsystem: (5Z)-dodecenoate biosynthesis I